Vitamin B6 metabolism in Campylobacter jejuni subsp jejuni PT14
Subsystem of AGORA2 Campylobacter jejuni subsp jejuni PT14, a genome-scale metabolic model of Campylobacter jejuni subsp jejuni PT14, version 2.01. It holds 13 reactions and 11 genes.

reaction | equation | compartment | EC | gene rule | PMID
2-(Acetamidomethylene)succinate amidohydrolase (deaminating,decarboxylating) | 2-(Acetamidomethylene)succinate + 2 H2O + H+ → Acetate + CO2 + Ammonium + Succinic semialdehyde | cytosol | - | A911_RS04850 | -
Pyridoxine biosynthesis glutamine amidotransferase | Glyceraldehyde 3-phosphate + L-glutamine + D-ribulose 5-phosphate(2-) → L-glutamate + 3 H2O + H+ + phosphate + Pyridoxal 5-phosphate | cytosol | 2.4.2.- | - | -
O-Phospho-4-hydroxy-L-threonine:2-oxoglutarate aminotransferase | L-glutamate + 2-Oxo-3-hydroxy-4-phosphobutanoate ⇌ 2-Oxoglutarate + O-Phospho-4-hydroxy-L-threonine | cytosol | 2.6.1.52 | 1201032.3.313.peg | -
4-Hydroxy-L-threonine synthase | H2O + O-Phospho-4-hydroxy-L-threonine → 4-Hydroxy-L-threonine + phosphate | cytosol | 4.2.3.1 | A911_RS04010 or WP_002852451.1 | -
NAD-dependent threonine 4-phosphate dehydrogenase | NAD+ + O-Phospho-4-hydroxy-L-threonine ⇌ 2-Amino-3-oxo-4-phosphonooxybutyrate + H+ + NADH | cytosol | 1.1.1.262 | 1201032.3.1200_6.peg | -
4-hydroxythreonine-4-phosphate dehydrogenase | 2-Amino-3-oxo-4-phosphonooxybutyrate + H+ → 3-Amino-2-oxopropyl phosphate + CO2 | cytosol | 1.1.1.262 | A911_RS06125 or WP_002889805.1 | -
pyridoxine 5-phosphate synthase | 3-Amino-2-oxopropyl phosphate + 1-deoxy-D-xylulose 5-phosphate → 2 H2O + H+ + Pyridoxine 5-phosphate + phosphate | cytosol | 2.6.99.2 | 1201032.3.1199.peg | -
pyridoxine 5-phosphate oxidase (anaerboic | NAD+ + Pyridoxine 5-phosphate → H+ + NADH + Pyridoxal 5-phosphate | cytosol | 1.4.3.5 | - | -
4-(phosphonooxy)threonine:NAD oxidoreductase | NAD+ + O-Phospho-4-hydroxy-L-threonine ⇌ 3-Amino-2-oxopropyl phosphate + CO2 + NADH | cytosol | - | A911_RS06125 or WP_002889805.1 | -
Pyridoxamine Kinase | ATP + Pyridoxamine → ADP + H+ + Pyridoxamine 5-phosphate | cytosol | 2.7.1.35 | WP_002851909.1 or A911_RS00675 | -
Pyridoxamine 5-Phosphate Oxidase | H2O + O2 + Pyridoxamine 5-phosphate → Hydrogen peroxide + Ammonium + Pyridoxal 5-phosphate | cytosol | 1.4.3.5 | WP_002858559.1 | -
Pyridoxal Kinase | ATP + Pyridoxal → ADP + H+ + Pyridoxal 5-phosphate | cytosol | 2.7.1.35 | A911_RS00675 or WP_002851909.1 | -
Pyridoxine Kinase | ATP + Pyridoxine → ADP + H+ + Pyridoxine 5-phosphate | cytosol | 2.7.1.35 | A911_RS00675 or WP_002851909.1 | -

Genes: A911_RS04850, A911_RS04010, WP_002852451.1, A911_RS06125, WP_002889805.1, 1201032.3.313.peg, 1201032.3.1199.peg, 1201032.3.1200_6.peg, WP_002858559.1, WP_002851909.1, A911_RS00675